Metabolic pathways - Torulaspora globosa (part 5 of 8)
KEGG pathway tgb01100
Organism: Torulaspora globosa (Eukaryotes > Fungi > Ascomycetes > Saccharomycetes)
Derived from the reference map by orthology, which does not show that the pathway is active here.

Triacylglycerol biosynthesis (module M00089, partly present)
4. 1,2-Diacyl-sn-glycerol <=> Triacylglycerol. Reaction R02251. No gene is listed for this step.

GPI-anchor remodeling (module M00983, partly present)
1. C22970 <=> C22971. C22970 + H2O <=> C22971 + Hexadecanoic acid (R13398, EC 3.-.-.-). Catalysed by GPI inositol-deacylase: HG536_0B06550.
2. C22971 <=> C22963. C22971 + H2O <=> C22963 + Ethanolamine phosphate (R13399, EC 3.1.-.-). Catalysed by ethanolamine phosphate phosphodiesterase: HG536_0C00720, HG536_0C04650.
3. C22963 <=> C22964. C22963 + H2O <=> C22964 + Unsaturated fatty acid (R13394, EC 3.1.1.-). Catalysed by post-GPI attachment to proteins factor 3: HG536_0B00900.
4. C22964 <=> C22965. Reaction R13396. No gene is listed for this step.

Glutathione biosynthesis, glutamate => glutathione (module M00118, partly present)
1. L-Glutamate <=> gamma-L-Glutamyl-L-cysteine. ATP + L-Glutamate + L-Cysteine <=> ADP + Orthophosphate + gamma-L-Glutamyl-L-cysteine (R00894, EC 6.3.2.2). Catalysed by glutamate---cysteine ligase catalytic subunit: HG536_0F01490.
2. gamma-L-Glutamyl-L-cysteine <=> Glutathione. ATP + gamma-L-Glutamyl-L-cysteine + Glycine <=> ADP + Orthophosphate + Glutathione (R00497, EC 6.3.2.3). Catalysed by glutathione synthase: HG536_0F03850.

Guanine ribonucleotide degradation, GMP => Urate (module M00959, partly present)
1. GMP <=> Guanosine. Reaction R01227. No gene is listed for this step.
2. Guanosine <=> Guanine. Guanosine + Orthophosphate <=> Guanine + alpha-D-Ribose 1-phosphate (R02147, EC 2.4.2.1). Catalysed by purine-nucleoside phosphorylase: HG536_0B05140.
3. Guanine <=> Xanthine. Guanine + H2O <=> Xanthine + Ammonia (R01676, EC 3.5.4.3). Catalysed by guanine deaminase: HG536_0D00380.
4. Xanthine <=> Urate. Reaction R02103 or R02107. No gene is listed for this step.

Further reactions
* trans-Hex-2-enoyl-CoA <=> Hexanoyl-CoA. trans-Hex-2-enoyl-CoA + NADPH + H+ <=> Hexanoyl-CoA + NADP+ (R06985, EC 1.3.1.38). Catalysed by mitochondrial enoyl-[acyl-carrier protein] reductase / trans-2-enoyl-CoA reductase: HG536_0G03280.
* trans-Oct-2-enoyl-CoA <=> Octanoyl-CoA. Octanoyl-CoA + NADP+ <=> trans-Oct-2-enoyl-CoA + NADPH + H+ (R03776, EC 1.3.1.38). Catalysed by mitochondrial enoyl-[acyl-carrier protein] reductase / trans-2-enoyl-CoA reductase: HG536_0G03280.
* trans-Dec-2-enoyl-CoA <=> Decanoyl-CoA. Decanoyl-CoA + NADP+ <=> trans-Dec-2-enoyl-CoA + NADPH + H+ (R04753, EC 1.3.1.38). Catalysed by mitochondrial enoyl-[acyl-carrier protein] reductase / trans-2-enoyl-CoA reductase: HG536_0G03280.
* 2-trans-Dodecenoyl-CoA <=> Lauroyl-CoA. Lauroyl-CoA + NADP+ <=> 2-trans-Dodecenoyl-CoA + NADPH + H+ (R03856, EC 1.3.1.38). Catalysed by mitochondrial enoyl-[acyl-carrier protein] reductase / trans-2-enoyl-CoA reductase: HG536_0G03280.
* trans-Tetradec-2-enoyl-CoA <=> Tetradecanoyl-CoA. Tetradecanoyl-CoA + NADP+ <=> trans-Tetradec-2-enoyl-CoA + NADPH + H+ (R03989, EC 1.3.1.38). Catalysed by mitochondrial enoyl-[acyl-carrier protein] reductase / trans-2-enoyl-CoA reductase: HG536_0G03280.
* trans-Hexadec-2-enoyl-CoA <=> Palmitoyl-CoA. Palmitoyl-CoA + NADP+ <=> trans-Hexadec-2-enoyl-CoA + NADPH + H+ (R01278, EC 1.3.1.38). Catalysed by mitochondrial enoyl-[acyl-carrier protein] reductase / trans-2-enoyl-CoA reductase: HG536_0G03280.
* Cycloartenol <=> 24-Methylidenecycloartanol. Cycloartenol + S-Adenosyl-L-methionine <=> 24-Methylidenecycloartanol + S-Adenosyl-L-homocysteine (R07481, EC 2.1.1.41). Catalysed by sterol 24-C-methyltransferase: HG536_0A05480.
* Obtusifoliol <=> 4alpha-Methyl-5alpha-ergosta-8,14,24(28)-trien-3beta-ol. Obtusifoliol + 3 [Reduced NADPH---hemoprotein reductase] + 3 Oxygen <=> 4alpha-Methyl-5alpha-ergosta-8,14,24(28)-trien-3beta-ol + Formate + 3 [Oxidized NADPH---hemoprotein reductase] + 4 H2O (R05731, EC 1.14.14.154). Catalysed by sterol 14alpha-demethylase: HG536_0A06110.
* 4alpha-Methyl-5alpha-ergosta-8,14,24(28)-trien-3beta-ol <=> 4alpha-Methylfecosterol. 4alpha-Methyl-5alpha-ergosta-8,14,24(28)-trien-3beta-ol + NADPH + H+ <=> 4alpha-Methylfecosterol + NADP+ (R07483, EC 1.3.1.70). Catalysed by Delta14-sterol reductase: HG536_0D05040.
* Delta7-Avenasterol <=> 5-Dehydroavenasterol. Delta7-Avenasterol + 2 Ferrocytochrome b5 + Oxygen + 2 H+ <=> 5-Dehydroavenasterol + 2 Ferricytochrome b5 + 2 H2O (R07486, EC 1.14.19.20). Catalysed by Delta7-sterol 5-desaturase: HG536_0B06600.
* 3-Oxopropanoate <=> 3-Hydroxypropanoate. 3-Hydroxypropanoate + NADP+ <=> 3-Oxopropanoate + NADPH + H+ (R09289, EC 1.1.1.-). Catalysed by 3-hydroxy acid dehydrogenase / malonic semialdehyde reductase: HG536_0D01550.
* Lathosterol <=> 7-Dehydrocholesterol. Lathosterol + 2 Ferrocytochrome b5 + Oxygen + 2 H+ <=> 7-Dehydrocholesterol + 2 Ferricytochrome b5 + 2 H2O (R07215, EC 1.14.19.20). Catalysed by Delta7-sterol 5-desaturase: HG536_0B06600.
* OPC8-CoA <=> trans-2-Enoyl-OPC8-CoA. OPC8-CoA + FAD <=> trans-2-Enoyl-OPC8-CoA + FADH2 (R07888, EC 1.3.3.6). Catalysed by acyl-CoA oxidase: HG536_0D05440.
* 3-Oxo-OPC8-CoA <=> OPC6-CoA. OPC6-CoA + Acetyl-CoA <=> CoA + 3-Oxo-OPC8-CoA (R07891, EC 2.3.1.16). Catalysed by acetyl-CoA acyltransferase 1: HG536_0C00230.
* OPC6-CoA <=> trans-2-Enoyl-OPC6-CoA. OPC6-CoA + FAD <=> trans-2-Enoyl-OPC6-CoA + FADH2 (R07892, EC 1.3.3.6). Catalysed by acyl-CoA oxidase: HG536_0D05440.
* 3-Oxo-OPC6-CoA <=> OPC4-CoA. OPC4-CoA + Acetyl-CoA <=> CoA + 3-Oxo-OPC6-CoA (R07895, EC 2.3.1.16). Catalysed by acetyl-CoA acyltransferase 1: HG536_0C00230.
* OPC4-CoA <=> trans-2-Enoyl-OPC4-CoA. OPC4-CoA + FAD <=> trans-2-Enoyl-OPC4-CoA + FADH2 (R07896, EC 1.3.3.6). Catalysed by acyl-CoA oxidase: HG536_0D05440.
* 3-Oxo-OPC4-CoA <=> (+)-7-Isojasmonic acid CoA. (+)-7-Isojasmonic acid CoA + Acetyl-CoA <=> CoA + 3-Oxo-OPC4-CoA (R07899, EC 2.3.1.16). Catalysed by acetyl-CoA acyltransferase 1: HG536_0C00230.
* Pyruvate <=> Oxaloacetate. ATP + Pyruvate + HCO3- <=> ADP + Orthophosphate + Oxaloacetate (R00344, EC 6.4.1.1). Catalysed by pyruvate carboxylase: HG536_0H03670.
* 2-Oxoglutarate <=> L-Glutamate. L-Glutamate + NADP+ + H2O <=> 2-Oxoglutarate + Ammonia + NADPH + H+ (R00248, EC 1.4.1.4). Catalysed by glutamate dehydrogenase (NADP+): HG536_0F04720.
* D-Erythrose 4-phosphate + Glycerone phosphate <=> Sedoheptulose 1,7-bisphosphate. Sedoheptulose 1,7-bisphosphate <=> Glycerone phosphate + D-Erythrose 4-phosphate (R01829, EC 4.1.2.13). Catalysed by fructose-bisphosphate aldolase, class II: HG536_0G01100.
* Dolichyl phosphate D-mannose + [Protein]-L-serine <=> (Man)1 (Ser/Thr)1. Dolichyl phosphate D-mannose + [Protein]-L-serine <=> Dolichyl phosphate + G13027 (R07620, EC 2.4.1.109). Catalysed by dolichyl-phosphate-mannose-protein mannosyltransferase: HG536_0A02910, HG536_0C06420, HG536_0E03110, HG536_0E04990, HG536_0F03910.
* 5-Oxopentanoate <=> Glutarate. 5-Oxopentanoate + NAD+ + H2O <=> Glutarate + NADH + H+ (R02401, EC 1.2.1.20). Catalysed by succinate-semialdehyde dehydrogenase / glutarate-semialdehyde dehydrogenase: HG536_0D02400, HG536_0G03020.
* Hydroxypyruvate <=> D-Glycerate. D-Glycerate + NAD+ <=> Hydroxypyruvate + NADH + H+ (R01388, EC 1.1.1.26). Catalysed by glyoxylate reductase: HG536_0B00930.
* L-Glutamate <=> L-Glutamyl-tRNA(Glu). tRNA(Glu) + L-Glutamate + ATP <=> L-Glutamyl-tRNA(Glu) + Diphosphate + AMP (R05578, EC 6.1.1.17). Catalysed by glutamyl-tRNA synthetase: HG536_0D05990, HG536_0F03660.
* D-Glycerate <=> 3-Phospho-D-glycerate. ATP + D-Glycerate <=> ADP + 3-Phospho-D-glycerate (R01514, EC 2.7.1.31). Catalysed by D-glycerate 3-kinase: HG536_0E05070.
* Malonyl-[acp] methyl ester <=> 3-Ketoglutaryl-[acp] methyl ester. Malonyl-[acp] methyl ester + Malonyl-[acyl-carrier protein] <=> 3-Ketoglutaryl-[acp] methyl ester + CO2 + Acyl-carrier protein (R10115, EC 2.3.1.179). Catalysed by 3-oxoacyl-[acyl-carrier-protein] synthase II: HG536_0C04910.
* 3-Ketoglutaryl-[acp] methyl ester <=> 3-Hydroxyglutaryl-[acp] methyl ester. 3-Ketoglutaryl-[acp] methyl ester + NADPH + H+ <=> 3-Hydroxyglutaryl-[acp] methyl ester + NADP+ (R10116, EC 1.1.1.100). Catalysed by 3-oxoacyl-[acyl-carrier protein] reductase: HG536_0G01010.
* Glutaryl-[acp] methyl ester <=> 3-Ketopimeloyl-[acp] methyl ester. Glutaryl-[acp] methyl ester + Malonyl-[acyl-carrier protein] <=> 3-Ketopimeloyl-[acp] methyl ester + CO2 + Acyl-carrier protein (R10119, EC 2.3.1.179). Catalysed by 3-oxoacyl-[acyl-carrier-protein] synthase II: HG536_0C04910.
* 3-Ketopimeloyl-[acp] methyl ester <=> 3-Hydroxypimeloyl-[acp] methyl ester. 3-Ketopimeloyl-[acp] methyl ester + NADPH + H+ <=> 3-Hydroxypimeloyl-[acp] methyl ester + NADP+ (R10120, EC 1.1.1.100). Catalysed by 3-oxoacyl-[acyl-carrier protein] reductase: HG536_0G01010.
* D-Glucuronate <=> L-Gulonate. L-Gulonate + NADP+ <=> D-Glucuronate + NADPH + H+ (R01481, EC 1.1.1.2). Catalysed by alcohol dehydrogenase (NADP+): HG536_0D04380.
* Xylitol <=> D-Xylulose. Xylitol + NAD+ <=> D-Xylulose + NADH + H+ (R01896, EC 1.1.1.14). Catalysed by L-iditol 2-dehydrogenase: HG536_0B06870.
* D-Xylulose <=> D-Xylulose 5-phosphate. ATP + D-Xylulose <=> ADP + D-Xylulose 5-phosphate (R01639, EC 2.7.1.17). Catalysed by xylulokinase: HG536_0E04880.
* 2-Methylcitrate <=> (Z)-But-2-ene-1,2,3-tricarboxylate. 2-Methylcitrate <=> (Z)-But-2-ene-1,2,3-tricarboxylate + H2O (R04424, EC 4.2.1.79). Catalysed by 2-methylcitrate dehydratase: HG536_0B06090.
* (2S,3R)-3-Hydroxybutane-1,2,3-tricarboxylate <=> Succinate. (2S,3R)-3-Hydroxybutane-1,2,3-tricarboxylate <=> Pyruvate + Succinate (R00409, EC 4.1.3.30). Catalysed by isocitrate/methylisocitrate lyase: HG536_0B06200, HG536_0C04950.
* L-Leucine <=> 4-Methyl-2-oxopentanoate. L-Leucine + 2-Oxoglutarate <=> 4-Methyl-2-oxopentanoate + L-Glutamate (R01090, EC 2.6.1.42). Catalysed by branched-chain amino acid aminotransferase: HG536_0C06520.
* D-Fructose 6-phosphate <=> D-Mannose 6-phosphate. D-Mannose 6-phosphate <=> D-Fructose 6-phosphate (R00772, EC 5.3.1.8). Catalysed by mannose-6-phosphate isomerase: HG536_0F03210.
* Oxaloacetate <=> L-Aspartate. L-Aspartate + 2-Oxoglutarate <=> Oxaloacetate + L-Glutamate (R00355, EC 2.6.1.1). Catalysed by aspartate aminotransferase, cytoplasmic: HG536_0A03510; aspartate aminotransferase, mitochondrial: HG536_0A04060.
* Pyruvate <=> L-Alanine. L-Alanine + 2-Oxoglutarate <=> Pyruvate + L-Glutamate (R00258, EC 2.6.1.2). Catalysed by alanine transaminase: HG536_0C01910.
* Acetate <=> Acetyl-CoA. ATP + Acetate + CoA <=> AMP + Diphosphate + Acetyl-CoA (R00235, EC 6.2.1.1). Catalysed by acetyl-CoA synthetase: HG536_0C00890, HG536_0F04580.
* 2-Oxo-3-hydroxy-4-phosphobutanoate <=> O-Phospho-4-hydroxy-L-threonine. O-Phospho-4-hydroxy-L-threonine + 2-Oxoglutarate <=> 2-Oxo-3-hydroxy-4-phosphobutanoate + L-Glutamate (R05085, EC 2.6.1.52). Catalysed by phosphoserine aminotransferase: HG536_0H03970.
* Pyridoxine phosphate <=> Pyridoxal phosphate. Pyridoxine phosphate + Oxygen <=> Hydrogen peroxide + Pyridoxal phosphate (R00278, EC 1.4.3.5). Catalysed by pyridoxamine 5'-phosphate oxidase: HG536_0C03970, HG536_0G03360.
* AMP <=> IMP. AMP + H2O <=> IMP + Ammonia (R00181, EC 3.5.4.6). Catalysed by AMP deaminase: HG536_0A05990.
* IMP <=> Inosine. IMP + H2O <=> Inosine + Orthophosphate (R01126, EC 3.1.3.99, 3.1.3.-). Catalysed by IMP and pyridine-specific 5'-nucleotidase: HG536_0A05190.
* Inosine <=> Hypoxanthine. Inosine + Orthophosphate <=> Hypoxanthine + alpha-D-Ribose 1-phosphate (R01863, EC 2.4.2.1). Catalysed by purine-nucleoside phosphorylase: HG536_0B05140.
* 2-trans,6-trans-Farnesal <=> Farnesoic acid. 2-trans,6-trans-Farnesal + NAD+ + H2O <=> Farnesoic acid + NADH + H+ (R08146, EC 1.2.1.3). Catalysed by aldehyde dehydrogenase (NAD+): HG536_0A02670, HG536_0A03700, HG536_0C05100, HG536_0D01220, HG536_0F04670.
* 5,6-Dihydrouracil <=> 3-Ureidopropionate. 5,6-Dihydrouracil + H2O <=> 3-Ureidopropionate (R02269, EC 3.5.2.2). Catalysed by dihydropyrimidinase: HG536_0H01210.
* (R)-5,6-Dihydrothymine <=> (R)-3-Ureidoisobutyrate. (R)-5,6-Dihydrothymine + H2O <=> (R)-3-Ureidoisobutyrate (R03055, EC 3.5.2.2). Catalysed by dihydropyrimidinase: HG536_0H01210.
* L-Threonine <=> 2-Oxobutanoate. L-Threonine <=> 2-Oxobutanoate + Ammonia (R00996, EC 4.3.1.19). Catalysed by threonine dehydratase: HG536_0B05430; L-serine/L-threonine ammonia-lyase: HG536_0D06140.
* Ammonia <=> L-Glutamine. ATP + L-Glutamate + Ammonia <=> ADP + Orthophosphate + L-Glutamine (R00253, EC 6.3.1.2). Catalysed by glutamine synthetase: HG536_0B04100.
* (2R)-3-Sulfolactate <=> 3-Sulfopyruvate. (2R)-3-Sulfolactate + NAD+ <=> 3-Sulfopyruvate + NADH + H+ (R07136, EC 1.1.1.37). Catalysed by malate dehydrogenase: HG536_0A03220, HG536_0E02340, HG536_0G00440.
* L-Aspartate <=> beta-Alanine. L-Aspartate <=> beta-Alanine + CO2 (R00489, EC 4.1.1.15). Catalysed by glutamate decarboxylase: HG536_0H00980.
* O-Phospho-L-homoserine <=> L-Threonine. O-Phospho-L-homoserine + H2O <=> L-Threonine + Orthophosphate (R01466, EC 4.2.3.1). Catalysed by threonine synthase: HG536_0A08950.
* (GlcNAc)2 (Man)5 (Asn)1 => (GlcNAc)2 (Man)9 (Asn)1. GDP-D-mannose + G10694 <=> GDP + G01813 (R08599, EC 2.4.1.232). Catalysed by alpha 1,6-mannosyltransferase: HG536_0D04830.
* L-Serine <=> Pyruvate. L-Serine <=> Pyruvate + Ammonia (R00220, EC 4.3.1.17, 4.3.1.19). Catalysed by threonine dehydratase: HG536_0B05430; L-serine/L-threonine ammonia-lyase: HG536_0D06140.
* 8-Amino-7-(carboxyamino)nonanoate <=> Dethiobiotin. 8-Amino-7-(carboxyamino)nonanoate + ATP <=> Dethiobiotin + ADP + Orthophosphate (R12934, EC 6.3.3.3). Catalysed by dethiobiotin synthetase: HG536_0E00170.
* N-Acetyl-alpha-D-galactosamine 1-phosphate <=> UDP-N-acetyl-D-galactosamine. UTP + N-Acetyl-alpha-D-galactosamine 1-phosphate <=> Diphosphate + UDP-N-acetyl-D-galactosamine (R10183, EC 2.7.7.83). Catalysed by UDP-N-acetylglucosamine/UDP-N-acetylgalactosamine diphosphorylase: HG536_0A02770.
* Testosterone <=> Dihydrotestosterone. Dihydrotestosterone + NADP+ <=> Testosterone + NADPH + H+ (R02497, EC 1.3.1.22). Catalysed by 3-oxo-5-alpha-steroid 4-dehydrogenase 3 / polyprenol reductase: HG536_0C04850.
* S-Adenosyl-L-homocysteine <=> L-Homocysteine. S-Adenosyl-L-homocysteine + H2O <=> Adenosine + L-Homocysteine (R00192, EC 3.13.2.1). Catalysed by adenosylhomocysteinase: HG536_0D05750.
* 1D-myo-Inositol 3-phosphate <=> myo-Inositol. 1D-myo-Inositol 3-phosphate + H2O <=> myo-Inositol + Orthophosphate (R01187, EC 3.1.3.25). Catalysed by myo-inositol-1(or 4)-monophosphatase: HG536_0E03520, HG536_0H00520.
* Glycerone <=> Glycerone phosphate. ATP + Glycerone <=> ADP + Glycerone phosphate (R01011, EC 2.7.1.29). Catalysed by triose/dihydroxyacetone kinase / FAD-AMP lyase (cyclizing): HG536_0C05950.
* N4-Acetylaminobutanal <=> 4-Acetamidobutanoate. N4-Acetylaminobutanal + NAD+ + H2O <=> 4-Acetamidobutanoate + NADH + H+ (R05050, EC 1.2.1.3). Catalysed by aldehyde dehydrogenase (NAD+): HG536_0A02670, HG536_0A03700, HG536_0C05100, HG536_0D01220, HG536_0F04670.
* D-erythro-3-Methylmalate <=> 2-Oxobutanoate. 2-Oxobutanoate + CO2 + NADH + H+ <=> D-erythro-3-Methylmalate + NAD+ (R00994, EC 1.1.1.85). Catalysed by 3-isopropylmalate dehydrogenase: HG536_0C02810.
* 2,5-Dioxopentanoate <=> 2-Oxoglutarate. 2,5-Dioxopentanoate + NADP+ + H2O <=> 2-Oxoglutarate + NADPH + H+ (R00264, EC 1.2.1.3). Catalysed by aldehyde dehydrogenase (NAD+): HG536_0A02670, HG536_0A03700, HG536_0C05100, HG536_0D01220, HG536_0F04670.
* 5-(2-Hydroxyethyl)-4-methylthiazole <=> 4-Methyl-5-(2-phosphooxyethyl)thiazole. ATP + 5-(2-Hydroxyethyl)-4-methylthiazole <=> ADP + 4-Methyl-5-(2-phosphooxyethyl)thiazole (R04448, EC 2.7.1.50). Catalysed by thiamine-phosphate diphosphorylase / hydroxyethylthiazole kinase: HG536_0E05500.
* 4-Amino-5-hydroxymethyl-2-methylpyrimidine <=> 4-Amino-2-methyl-5-(phosphooxymethyl)pyrimidine. ATP + 4-Amino-5-hydroxymethyl-2-methylpyrimidine <=> ADP + 4-Amino-2-methyl-5-(phosphooxymethyl)pyrimidine (R03471, EC 2.7.1.49). Catalysed by hydroxymethylpyrimidine/phosphomethylpyrimidine kinase / thiaminase: HG536_0G02750.
* 4-Amino-5-hydroxymethyl-2-methylpyrimidine diphosphate + 4-Methyl-5-(2-phosphooxyethyl)thiazole <=> Thiamin monophosphate. 4-Amino-5-hydroxymethyl-2-methylpyrimidine diphosphate + 4-Methyl-5-(2-phosphooxyethyl)thiazole <=> Diphosphate + Thiamin monophosphate (R03223, EC 2.5.1.3). Catalysed by thiamine-phosphate diphosphorylase / hydroxyethylthiazole kinase: HG536_0E05500.
* 1D-myo-Inositol 1,3,4,6-tetrakisphosphate <=> 1D-myo-Inositol 1,3,4,5,6-pentakisphosphate. ATP + 1D-myo-Inositol 1,3,4,6-tetrakisphosphate <=> ADP + 1D-myo-Inositol 1,3,4,5,6-pentakisphosphate (R03478, EC 2.7.1.140). Catalysed by inositol-polyphosphate multikinase: HG536_0C00840.
* 1D-myo-Inositol 1,3,4,5,6-pentakisphosphate <=> Phytic acid. Phytic acid + ADP <=> 1D-myo-Inositol 1,3,4,5,6-pentakisphosphate + ATP (R05202, EC 2.7.1.158). Catalysed by inositol-pentakisphosphate 2-kinase: HG536_0E02980.
* Ethanolamine phosphate <=> CDP-ethanolamine. CTP + Ethanolamine phosphate <=> Diphosphate + CDP-ethanolamine (R02038, EC 2.7.7.14). Catalysed by ethanolamine-phosphate cytidylyltransferase: HG536_0C03870.
* L-Arogenate <=> L-Phenylalanine. L-Arogenate <=> L-Phenylalanine + H2O + CO2 (R00691, EC 4.2.1.51). Catalysed by prephenate dehydratase: HG536_0E02500.
* L-Glutamate 5-semialdehyde <=> L-Glutamate. L-Glutamate 5-semialdehyde + NADP+ + H2O <=> L-Glutamate + NADPH + H+ (R13148, EC 1.2.1.88). Catalysed by 1-pyrroline-5-carboxylate dehydrogenase: HG536_0E03300.
* myo-Inositol <=> D-Glucuronate. myo-Inositol + Oxygen <=> D-Glucuronate + H2O (R01184, EC 1.13.99.1). Catalysed by inositol oxygenase: HG536_0D04660.
* O-Acetyl-L-serine + Hydrogen sulfide <=> L-Cysteine. O-Acetyl-L-serine + Hydrogen sulfide <=> L-Cysteine + Acetate (R00897, EC 2.5.1.47). Catalysed by cysteine synthase: HG536_0C03910, HG536_0F01950; O-acetylhomoserine/O-acetylserine sulfhydrylase: HG536_0E05710.
* Hexadecanoic acid <=> Palmitoyl-CoA. ATP + Hexadecanoic acid + CoA <=> AMP + Palmitoyl-CoA + Diphosphate (R01280, EC 6.2.1.3). Catalysed by long-chain-fatty-acid---CoA ligase: HG536_0C04170, HG536_0H01050.
* Ubiquinone + Succinate <=> Ubiquinol + Fumarate (R13223, EC 1.3.5.1). Catalysed by succinate dehydrogenase (ubiquinone) flavoprotein subunit: HG536_0E03840; succinate dehydrogenase (ubiquinone) iron-sulfur subunit: HG536_0A01760.
* D-Ribose 5-phosphate <=> 5-Phospho-alpha-D-ribose 1-diphosphate. ATP + D-Ribose 5-phosphate <=> AMP + 5-Phospho-alpha-D-ribose 1-diphosphate (R01049, EC 2.7.6.1). Catalysed by ribose-phosphate pyrophosphokinase: HG536_0A04720, HG536_0B05660, HG536_0E01990, HG536_0G02680.
* (Glc)3 (GlcNAc)2 (Man)9 (PP-Dol)1 + Protein asparagine <=> Dolichyl diphosphate + (Glc)3 (GlcNAc)2 (Man)9 (Asn)1. Protein asparagine + G00008 <=> Dolichyl diphosphate + G00009 (R05976, EC 2.4.99.18). Catalysed by dolichyl-diphosphooligosaccharide---protein glycosyltransferase subunit 4: HG536_0D00550; dolichyl-diphosphooligosaccharide---protein glycosyltransferase: HG536_0D04560; dolichyl-diphosphooligosaccharide---protein glycosyltransferase subunit 1 (ribophorin I): HG536_0E04250; dolichyl-diphosphooligosaccharide---protein glycosyltransferase subunit 2 (ribophorin II): HG536_0A03030; dolichyl-diphosphooligosaccharide---protein glycosyltransferase subunit DAD1/OST2: HG536_0D03440; dolichyl-diphosphooligosaccharide---protein glycosyltransferase subunit 3/6: HG536_0A05710, HG536_0B02620; dolichyl-diphosphooligosaccharide---protein glycosyltransferase subunit DDOST/WBP1: HG536_0F03140; dolichyl-diphosphooligosaccharide---protein glycosyltransferase subunit 5: HG536_0D05730.
* ADP + Orthophosphate <=> ATP + H2O. ATP + H2O <=> ADP + Orthophosphate (R00086, EC 3.6.1.5). Catalysed by Golgi apyrase: HG536_0F03230.
* D-Ribose 5-phosphate + D-Glyceraldehyde 3-phosphate + L-Glutamine <=> Pyridoxal phosphate. D-Ribose 5-phosphate + D-Glyceraldehyde 3-phosphate + L-Glutamine <=> Pyridoxal phosphate + L-Glutamate + 3 H2O + Orthophosphate (R10089, EC 4.3.3.6). Catalysed by pyridoxal 5'-phosphate synthase pdxS subunit: HG536_0A03960; pyridoxal 5'-phosphate synthase pdxT subunit: HG536_0A03970.
* 2-Oxoadipate <=> Glutaryl-CoA. 2-Oxoadipate + CoA + NAD+ <=> Glutaryl-CoA + CO2 + NADH + H+ (R01933, EC 1.2.1.-). Catalysed by dihydrolipoyl dehydrogenase: HG536_0B06450; 2-oxoglutarate dehydrogenase E2 component (dihydrolipoamide succinyltransferase): HG536_0C01270.
* Malonyl-[acyl-carrier protein] + Hexadecanoyl-[acp] <=> 3-Oxostearoyl-[acp]. Hexadecanoyl-[acp] + Malonyl-[acyl-carrier protein] <=> 3-Oxostearoyl-[acp] + Acyl-carrier protein + CO2 (R07762, EC 2.3.1.179, 2.3.1.199). Catalysed by 3-oxoacyl-[acyl-carrier-protein] synthase II: HG536_0C04910; fatty acid elongase 2: HG536_0B01580; fatty acid elongase 3: HG536_0E01390.
* 3-Oxostearoyl-[acp] <=> (3R)-3-Hydroxyoctadecanoyl-[acyl-carrier protein]. 3-Oxostearoyl-[acp] + NADPH + H+ <=> (3R)-3-Hydroxyoctadecanoyl-[acyl-carrier protein] + NADP+ (R07763, EC 1.1.1.100). Catalysed by 3-oxoacyl-[acyl-carrier protein] reductase: HG536_0G01010.
* Hexadecanoic acid <=> Palmitoyl-CoA. Palmitoyl-CoA + H2O <=> CoA + Hexadecanoic acid (R01274, EC 3.1.2.2). Catalysed by acyl-coenzyme A thioesterase 1/2/4: HG536_0E05060.
* Retinol <=> Retinal. Retinol + NAD+ <=> Retinal + NADH + H+ (R02124, EC 1.1.1.1). Catalysed by S-(hydroxymethyl)glutathione dehydrogenase / alcohol dehydrogenase: HG536_0B05250; alcohol dehydrogenase, propanol-preferring: HG536_0A04110, HG536_0G01590, HG536_0G02200.
* CoA <=> Acyl-carrier protein. CoA + Apo-[acyl-carrier protein] <=> Adenosine 3',5'-bisphosphate + Acyl-carrier protein (R01625, EC 2.7.8.7, 2.7.8.-). Catalysed by holo-[acyl-carrier protein] synthase: HG536_0A07650; 4'-phosphopantetheinyl transferase: HG536_0A02420.
* Hexadecanoyl-[acp] <=> Palmitoyl-CoA. Hexadecanoyl-[acp] + CoA <=> Palmitoyl-CoA + Acyl-carrier protein (R10700, EC 2.3.1.86). Catalysed by fatty acid synthase subunit beta, fungi type: HG536_0E02010.
* Malonyl-CoA <=> Very-long-chain 3-oxoacyl-CoA. Very-long-chain acyl-CoA + Malonyl-CoA <=> Very-long-chain 3-oxoacyl-CoA + CO2 + CoA (R10825, EC 2.3.1.199). Catalysed by fatty acid elongase 2: HG536_0B01580; fatty acid elongase 3: HG536_0E01390.
* Episterol <=> 5,7,24(28)-Ergostatrienol. Episterol + 2 Ferrocytochrome b5 + Oxygen + 2 H+ <=> 5,7,24(28)-Ergostatrienol + 2 Ferricytochrome b5 + 2 H2O (R07505). Catalysed by Delta7-sterol 5-desaturase: HG536_0B06600.
* 3-Oxopropanoate <=> beta-Alanine. beta-Alanine + 2-Oxoglutarate <=> 3-Oxopropanoate + L-Glutamate (R00908, EC 2.6.1.19). Catalysed by 4-aminobutyrate aminotransferase / (S)-3-amino-2-methylpropionate transaminase: HG536_0C03980.
* Propanoyl-CoA <=> 2-Methylacetoacetyl-CoA. Propanoyl-CoA + Acetyl-CoA <=> CoA + 2-Methylacetoacetyl-CoA (R00927, EC 2.3.1.16). Catalysed by acetyl-CoA acyltransferase 1: HG536_0C00230.
* L-Glutamate <=> L-Glutamine. L-Glutamine + H2O <=> L-Glutamate + Ammonia (R00256, EC 6.3.5.5). Catalysed by carbamoyl-phosphate synthase large subunit: HG536_0B03630; carbamoyl-phosphate synthase small subunit: HG536_0D01320; carbamoyl-phosphate synthase / aspartate carbamoyltransferase: HG536_0F01080.
* 2-Oxoglutaramate <=> 2-Oxoglutarate. 2-Oxoglutaramate + H2O <=> 2-Oxoglutarate + Ammonia (R00269, EC 3.5.1.3). Catalysed by omega-amidase: HG536_0F02810.
* 2-Oxoglutarate <=> L-Glutamate. 2 L-Glutamate + NAD+ <=> L-Glutamine + 2-Oxoglutarate + NADH + H+ (R00093, EC 1.4.1.14). Catalysed by glutamate synthase (NADH): HG536_0B05360.
* L-Glutamate <=> (S)-1-Pyrroline-5-carboxylate. (S)-1-Pyrroline-5-carboxylate + NAD+ + 2 H2O <=> L-Glutamate + NADH + H+ (R00707, EC 1.2.1.88). Catalysed by 1-pyrroline-5-carboxylate dehydrogenase: HG536_0E03300.
* 2-Oxoglutarate <=> L-Glutamate. L-Glutamate + NAD+ + H2O <=> 2-Oxoglutarate + Ammonia + NADH + H+ (R00243, EC 1.4.1.2). Catalysed by glutamate dehydrogenase: HG536_0D00830.
* Glycine + 2-Oxoglutarate <=> Glyoxylate + L-Glutamate. Glycine + H2O + Oxygen <=> Glyoxylate + Ammonia + Hydrogen peroxide (R00366, EC 1.4.3.3). Catalysed by D-amino-acid oxidase: HG536_0B06350, HG536_0F02800.
* (4R)-4-Hydroxy-2-oxoglutarate <=> L-erythro-4-Hydroxyglutamate. L-erythro-4-Hydroxyglutamate + 2-Oxoglutarate <=> (4R)-4-Hydroxy-2-oxoglutarate + L-Glutamate (R05052, EC 2.6.1.1). Catalysed by aspartate aminotransferase, cytoplasmic: HG536_0A03510; aspartate aminotransferase, mitochondrial: HG536_0A04060.
* L-erythro-4-Hydroxyglutamate <=> L-1-Pyrroline-3-hydroxy-5-carboxylate. L-1-Pyrroline-3-hydroxy-5-carboxylate + NAD+ + 2 H2O <=> L-erythro-4-Hydroxyglutamate + NADH + H+ (R04444, EC 1.2.1.88). Catalysed by 1-pyrroline-5-carboxylate dehydrogenase: HG536_0E03300.
* L-erythro-4-Hydroxyglutamate <=> L-1-Pyrroline-3-hydroxy-5-carboxylate. L-1-Pyrroline-3-hydroxy-5-carboxylate + NADP+ + 2 H2O <=> L-erythro-4-Hydroxyglutamate + NADPH + H+ (R04445, EC 1.2.1.88). Catalysed by 1-pyrroline-5-carboxylate dehydrogenase: HG536_0E03300.
* L-erythro-4-Hydroxyglutamate <=> L-4-Hydroxyglutamate semialdehyde. L-erythro-4-Hydroxyglutamate + NADH + H+ <=> L-4-Hydroxyglutamate semialdehyde + NAD+ + H2O (R05051, EC 1.2.1.88). Catalysed by 1-pyrroline-5-carboxylate dehydrogenase: HG536_0E03300.
* Pyridoxine <=> Pyridoxine phosphate. ATP + Pyridoxine <=> ADP + Pyridoxine phosphate (R01909, EC 2.7.1.35). Catalysed by pyridoxine kinase: HG536_0A09070, HG536_0B05830.
* Glycine <=> L-Threonine. L-Threonine <=> Glycine + Acetaldehyde (R00751, EC 4.1.2.48). Catalysed by threonine aldolase: HG536_0B04730.
* Pyruvate <=> (S)-Lactate. (S)-Lactate + 2 Ferricytochrome c <=> Pyruvate + 2 Ferrocytochrome c + 2 H+ (R00196, EC 1.1.2.3). Catalysed by L-lactate dehydrogenase (cytochrome): HG536_0C05650, HG536_0E05870.
* (S)-Lactate <=> Acetate. (S)-Lactate + Oxygen <=> Acetate + CO2 + H2O (R00319, EC 1.13.12.4). Catalysed by lactate 2-monooxygenase: HG536_0E00120, HG536_0G00120.
* Acetate <=> Acetyl-CoA. Acetyl-CoA + H2O <=> CoA + Acetate (R00227, EC 3.1.2.1). Catalysed by acetyl-CoA hydrolase: HG536_0D02480.
* Acetate <=> Acetyl adenylate. ATP + Acetate <=> Diphosphate + Acetyl adenylate (R00316, EC 6.2.1.1). Catalysed by acetyl-CoA synthetase: HG536_0C00890, HG536_0F04580.
* Acetyl adenylate <=> Acetyl-CoA. Acetyl adenylate + CoA <=> AMP + Acetyl-CoA (R00236, EC 6.2.1.1). Catalysed by acetyl-CoA synthetase: HG536_0C00890, HG536_0F04580.
* Acetaldehyde <=> Acetate. Acetaldehyde + NAD+ + H2O <=> Acetate + NADH + H+ (R00710, EC 1.2.1.3). Catalysed by aldehyde dehydrogenase (NAD+): HG536_0A02670, HG536_0A03700, HG536_0C05100, HG536_0D01220, HG536_0F04670.
* (R)-Lactate <=> Methylglyoxal. (R)-Lactate <=> Methylglyoxal + H2O (R09796, EC 4.2.1.130). Catalysed by D-lactate dehydratase: HG536_0H04940.
* Pyruvate <=> (R)-Lactate. (R)-Lactate + 2 Ferricytochrome c <=> Pyruvate + 2 Ferrocytochrome c + 2 H+ (R00197, EC 1.1.2.4). Catalysed by D-lactate dehydrogenase (cytochrome): HG536_0B05390.
* Pyruvate <=> Acetyl-CoA. Pyruvate + CoA + NAD+ <=> Acetyl-CoA + CO2 + NADH + H+ (R00209, EC 1.2.1.104). Catalysed by pyruvate dehydrogenase E1 component subunit alpha: HG536_0C02080; pyruvate dehydrogenase E1 component subunit beta: HG536_0H03630; dihydrolipoyl dehydrogenase: HG536_0B06450; pyruvate dehydrogenase E2 component (dihydrolipoyllysine-residue acetyltransferase): HG536_0B02830.
* Pyruvate <=> (S)-Lactate. (S)-Lactate + NAD+ <=> Pyruvate + NADH + H+ (R00703, EC 1.1.1.27). Catalysed by L-lactate dehydrogenase: HG536_0F00130.
* Pyruvate <=> L-Cysteine. L-Cysteine + H2O <=> Hydrogen sulfide + Pyruvate + Ammonia (R00782, EC 4.4.1.1, 4.4.1.13). Catalysed by cystathionine gamma-lyase: HG536_0F03690; cysteine-S-conjugate beta-lyase: HG536_0D02650, HG536_0G04890.
